One subsystem of Hpylori_iIT341.v1 (cnapy-org/metabolic-pathway-maps), a genome-scale metabolic model of an organism or community that the file does not name: 4 reactions.
The model file names no subsystems; reactions are grouped by the subsystem or pathway that their identifiers have in BiGG, VMH, KEGG or MetaCyc, so a group may be only a fragment of its pathway.

1. Glutamate Decarboxylase, EC 4.1.1.15
   L-Glutamate + H+ → 4-Aminobutanoate + CO2  (cytosol)

2. glutamate dehydrogenase (NADP), EC 1.4.1.13, 1.4.1.3, 1.4.1.4
   L-Glutamate + H2O + Nicotinamide adenine dinucleotide phosphate ⇌ 2-Oxoglutarate + H+ + Nicotinamide adenine dinucleotide phosphate - reduced + Ammonium  (cytosol)

3. glutamine synthetase, EC 6.3.1.2
   ATP + L-Glutamate + Ammonium → ADP + L-Glutamine + H+ + Phosphate  (cytosol)

4. glutaminase, EC 1.4.1.13, 1.4.7.1, 3.5.1.2
   L-Glutamine + H2O → L-Glutamate + Ammonium  (cytosol)

Subsystem: Glutamate metabolism